Exchange and demand reactions in an organism or community that the file does not name
Subsystem of StreptococcusEquinus.mdl (vicru93/Community-scale-metabolic-modelling-in-AD), a genome-scale metabolic model of an organism or community that the file does not name. It holds 80 reactions.

Boundary reactions, extracellular space, both ways: Na+; Pyruvate; BET; Sulfite; O2; BDOH; Zn2+; L-methionine R-oxide; L-Isoleucine; D-Methionine; Pb; Citrate; Fe2+; N-Acetyl-D-glucosamine; Gly-Cys; BIOT; Riboflavin; Methanamine; CO2; D-Mannitol; D-Mannose; Ferrichrome; Ornithine; Fe-enterochlin; Ethanol; Thiamin; L-Methionine S-oxide; XAN; Formate; Mn2+; Maltose; Phosphate; L-Glutamine; L-Arginine; Nitrite; NADP; HYXN; NH3; Co2+; H+; TRHL; LACT; Ca2+; GLUM; Dulcose; CELB; Cd2+; H2S; Cl-; Mg; Tetrathionate; CoA; Enterobactin; L-Leucine; K+; Ursin; L-Valine; fe3; D-Lactate; Hg2+; D-Fructose; Uracil; H2S2O3; L-Methionine; L-Proline; Salicin; Sulfate; Spermidine; Acetate; Fumarate; L-Cysteine; D-Glucose; Folate; H2O; Sucrose; L-Malate; Cu2+; Putrescine; Acetaldehyde.

Boundary reactions, cytosol, leaves the system: Biomass.